One subsystem of Path2Models BMID000000141439, a genome-scale metabolic model of Rhodopseudomonas palustris (strain ATCC BAA-98 / CGA009): 18 reactions and 10 genes.
The model assigns no subsystems; reactions are grouped by the KEGG pathway of their KEGG reaction, so a group may be only a fragment of its pathway. Arrows are two-way because the pipeline did not curate directions.

1. alpha-D-Glucose 1-phosphate 1,6-phosphomutase, EC 5.4.2.10, 5.4.2.2, 5.4.2.5, 5.4.2.6, 5.4.2.8
   alpha-D-glucose 6-phosphate(2-) <-> alpha-D-glucose 1-phosphate(2-)  (intracellular)
   Genes: RPA1484 or RPA3321
   KEGG R00959

2. UTP:alpha-D-glucose-1-phosphate uridylyltransferase, EC 2.7.7.9
   H(+) + diphosphate(3-) + UDP-D-glucose(2-) <-> H(+) + UTP (3-) + alpha-D-glucose 1-phosphate(2-)  (intracellular)
   Genes: RPA0887
   KEGG R00289

3. UTP:D-Tagatose 6-phosphate 1-phosphotransferase, EC 2.7.1.11
   2 H(+) + D-tagatose 1,6-bisphosphate + UDP <-> UTP (3-) + D-tagatofuranose 6-phosphate(2-)  (intracellular)
   Genes: RPA0379
   KEGG R03238

4. ATP:D-tagatose-6-phosphate 1-phosphotransferase, EC 2.7.1.11, 2.7.1.144, 2.7.1.145, 2.7.1.56
   H(+) + D-tagatose 1,6-bisphosphate + ADP <-> ATP + D-tagatofuranose 6-phosphate(2-)  (intracellular)
   Genes: RPA0379
   KEGG R03236

5. CTP:D-Tagatose 6-phosphate 1-phosphotransferase, EC 2.7.1.11
   2 H(+) + D-tagatose 1,6-bisphosphate + CDP <-> CTP(3-) + D-tagatofuranose 6-phosphate(2-)  (intracellular)
   Genes: RPA0379
   KEGG R03237

6. ITP:D-Tagatose 6-phosphate 1-phosphotransferase, EC 2.7.1.11
   2 H(+) + D-tagatose 1,6-bisphosphate + IDP <-> ITP(3-) + D-tagatofuranose 6-phosphate(2-)  (intracellular)
   Genes: RPA0379
   KEGG R03239

7. Raffinose galactohydrolase, EC 3.2.1.22
   H2O + raffinose <-> sucrose + D-galactopyranose  (intracellular)
   Genes: RPA0378
   KEGG R01103, R06070

8. R03634, EC 3.2.1.22
   raffinose + D-galactopyranose <-> stachyose + H2O  (intracellular)
   Genes: RPA0378
   KEGG R03634, R06152

9. R05549, EC 3.2.1.22
   melibiose + D-galactopyranose <-> manninotriose + H2O  (intracellular)
   Genes: RPA0378
   KEGG R05549, R06096

10. galactitol:NAD+ 1-oxidoreductase, EC 1.1.1.21
   H(+) + NADH(2-) + D-galactopyranose <-> galactitol + NAD(+)  (intracellular)
   Genes: RPA3161 or RPA4297
   KEGG R01093

11. galactitol:NADP+ 1-oxidoreductase, EC 1.1.1.21
   H(+) + NADPH + D-galactopyranose <-> galactitol + NADP(+)  (intracellular)
   Genes: RPA3161 or RPA4297
   KEGG R01095

12. Galactosylglycerol galactohydrolase, EC 3.2.1.22
   H2O + 3-beta-D-galactosyl-sn-glycerol <-> alditol + D-galactopyranose  (intracellular)
   Genes: RPA0378
   KEGG R01104

13. Epimelibiose galactohydrolase, EC 3.2.1.22
   H2O + Epimelibiose <-> D-mannopyranose + D-galactopyranose  (intracellular)
   Genes: RPA0378
   KEGG R01329, R06142

14. Melibiitol galactohydrolase, EC 3.2.1.22
   H2O + 1-O-β-D-glucopyranosyl-D-mannitol <-> D-glucitol + D-galactopyranose  (intracellular)
   Genes: RPA0378
   KEGG R02926

15. 3-O-alpha-D-Galactosyl-1D-myo-inositol galactohydrolase, EC 3.2.1.22
   H2O + alpha-D-galactosyl-(1->3)-1D-myo-inositol <-> myo-inositol + D-galactopyranose  (intracellular)
   Genes: RPA0378
   KEGG R01194, R06093

16. melibiose galactohydrolase, EC 3.2.1.20, 3.2.1.22
   melibiose + H2O <-> D-glucopyranose + D-galactopyranose  (intracellular)
   Genes: RPA0378
   KEGG R01101, R06091

17. sucrose glucohydrolase, EC 3.2.1.10, 3.2.1.20, 3.2.1.26, 3.2.1.48
   sucrose + H2O <-> beta-D-fructofuranose + D-glucopyranose  (intracellular)
   Genes: RPA4759
   KEGG R00801, R06087

18. UDP-glucose 4-epimerase, EC 5.1.3.2
   UDP-D-glucose(2-) <-> UDP-alpha-D-galactose  (intracellular)
   Genes: RPA3990 or RPA4582
   KEGG R00291

Genes: RPA1484, RPA3321, RPA0887, RPA0378, RPA0379, RPA4759, RPA3161, RPA4297, RPA3990, RPA4582

Subsystem: Galactose metabolism